# Benzoate degradation - Haemophilus influenzae KR494 (serotype f)
KEGG pathway hik00362
Organism: Haemophilus influenzae KR494 (serotype f) (Prokaryotes > Bacteria > other Gammaproteobacteria > Haemophilus)
Projected from a reference pathway through KEGG orthologs, so not all of it need apply to this organism.
Class: Metabolism > Xenobiotics biodegradation and metabolism

## Reactions
  Cyclohexane-1-carboxylate => trans-4-Hydroxycyclohexanecarboxylate. Cyclohexane-1-carboxylate + 2 Reduced ferredoxin + Oxygen + 2 H+ <=> trans-4-Hydroxycyclohexanecarboxylate + 2 Oxidized ferredoxin + H2O (R13327, EC 1.14.15.40). Catalysed by ferredoxin, 2Fe-2S: fdx (HifGL_001702).
  Acetoacetyl-CoA => Acetyl-CoA. 2 Acetyl-CoA <=> CoA + Acetoacetyl-CoA (R00238, EC 2.3.1.9). Catalysed by acetyl-CoA C-acetyltransferase: atoB (HifGL_000446).
